Reactions with no subsystem in Thermotoga maritima (strain ATCC 43589 / MSB8 / DSM 3109 / JCM 10099) (part 1 of 3)
Subsystem of Path2Models BMID000000140535, a genome-scale metabolic model of Thermotoga maritima (strain ATCC 43589 / MSB8 / DSM 3109 / JCM 10099). It holds 448 reactions and 268 genes.

reaction | equation | compartment | EC | gene rule | PMID
MNXR17318_i: R07464 | 4-methyl-5-(2-phosphonatooxyethyl)thiazole(2-) <=> C15815 + 1-deoxy-D-xylulose 5-phosphate(2-) + L-tyrosine zwitterion | intracellular | - | TM1267 | -
RXN-14007 | 1-methylthio-xylulose 5-phosphate: C6H11O7PS + 2 H(+) <=> 1-deoxy-D-xylulose 5-phosphate(2-) + methanethiol | intracellular | - | - | -
MNXR585_i: O-acetyl-L-homoserine:methanethiol 3-amino-3-carboxypropyltransferase | H(+) + acetate + L-methionine zwitterion <=> methanethiol + O-acetyl-L-homoserine zwitterion | intracellular | 2.5.1.49, 4.2.99.10 | MetaCyc_GC6P_912_MONOMER | -
MNXR15065_i: R02508 | H(+) + succinate(2-) + cystathionine <=> L-cysteine zwitterion + O-succinyl-L-homoserinate(1-) | intracellular | 2.5.1.48 | TM1270 | -
MNXR15807_i: O3-acetyl-L-serine:thiosulfate 2-amino-2-carboxyethyltransferase (reducing, L-cysteine-forming) | H(+) + thioredoxin + trioxidosulfanidosulfate(1-) + O-acetyl-L-serine zwitterion <=> thioredoxin disulfide + acetate + L-cysteine zwitterion + HSO(3)(-) | intracellular | 2.5.1.47, 2.5.1.49, 4.2.99.8 | TM0665 or TM0882 | -
MNXR1171_i: citrate oxaloacetate-lyase (forming acetate from the pro-S carboxymethyl group of citrate) | citrate <=> acetate + oxaloacetate | intracellular | 4.1.3.6 | TM0290 | -
MNXR15376_i: O3-Acetyl-L-serine acetate-lyase (adding hydrogen sulfide) | 2 H(+) + acetate + L-selenocysteine zwitterion <=> H(+) + O-acetyl-L-serine zwitterion + hydrogen selenide | intracellular | 2.5.1.47 | MetaCyc_GC6P_690_MONOMER | -
MNXR36842_i | H2O + acetylxylan <=> acetate + xylan | intracellular | 3.1.1.72 | MetaCyc_GC6P_77_MONOMER or MetaCyc_GC6P_450_MONOMER | -
MNXR37949_i | H2O + xylan <=> alpha-D-xylose | intracellular | 3.2.1.177 | MetaCyc_GC6P_321_MONOMER | -
MNXR22119_i | beta-D-glucose + alpha-D-xylose <=> isoprimeverose + H2O | intracellular | 3.2.1.177 | MetaCyc_GC6P_321_MONOMER | -
MNXR6776_i | oxaloacetate + phosphate <=> bicarbonate + phosphoenolpyruvate | intracellular | 4.1.1.31 | - | -
MNXR61852_i | H(+) + ADP + phosphate + malonyl-CoA <=> acetyl-CoA(4-) + ATP + bicarbonate | intracellular | 6.4.1.2 | MetaCyc_GC6P_742_MONOMER or MetaCyc_GC6P_743_MONOMER | -
MNXR62080_i | H(+) + ADP + phosphate + (S)-methylmalonyl-CoA <=> ATP + bicarbonate + propanoyl-CoA | intracellular | 6.4.1.3 | MetaCyc_GC6P_742_MONOMER or MetaCyc_GC6P_743_MONOMER | -
MNXR20175_i | H(+) + a carboxylated-biotinylated [BCCP dimer] + ADP + phosphate <=> ATP + bicarbonate + a biotinylated [BCCP dimer] | intracellular | 6.3.4.14 | - | -
MNXR1067_i: R07641 | 2 H(+) + carbamoyl phosphate(2-) + 2 ADP + phosphate <=> NH4(+) + 2 ATP + bicarbonate | intracellular | 6.3.4.16, 6.3.5.5 | MetaCyc_GC6P_581_MONOMER or MetaCyc_GC6P_582_MONOMER | -
MNXR56715_i: ammonia:acceptor oxidoreductase | AH2 + hydroxylamine <=> NH4(+) + H2O + an oxidized electron acceptor | intracellular | 1.7.99.1 | MetaCyc_GC6P_1201_MONOMER | -
MNXR56309_i: NADH:acceptor oxidoreductase | H(+) + NADH(2-) + an oxidized electron acceptor <=> AH2 + NAD(+) | intracellular | 1.6.99.3, 1.6.99.5 | MetaCyc_GC6P_397_MONOMER or MetaCyc_GC6P_400_MONOMER or MetaCyc_GC6P_1241_MONOMER or MetaCyc_GC6P_1242_MONOMER or MetaCyc_GC6P_1243_MONOMER | -
MNXR62000_i | pyruvate + AH2 <=> (S)-lactate + an oxidized electron acceptor | intracellular | - | MetaCyc_GC6P_1918_MONOMER | -
MNXR57817_i: hydrogen:(acceptor) oxidoreductase | AH2 <=> an oxidized electron acceptor + H2 | intracellular | 1.12.1.2, 1.12.2.1, 1.12.99.6 | MetaCyc_GC6P_1459_MONOMER | -
MNXR63289_i | H(+) + 2-acetyllactate + an oxidized electron acceptor <=> CO(2) + butane-2,3-dione + AH2 | intracellular | - | - | -
MNXR4132_i: pyruvate:NAD+ 2-oxidoreductase (CoA-acetylating) | CoA + pyruvate + NAD(+) <=> NADH(2-) + CO(2) + acetyl-CoA(4-) | intracellular | 1.2.1.-, 1.2.1.51, 1.2.4.1, 1.8.1.4, 2.3.1.12 | TM0015 or TM0016 or TM0017 or TM0018 or TM0381 or MetaCyc_GC6P_395_MONOMER | -
R10219_i: Tetrahydrosarcinapterin + Acetyl-CoA <=> 5-Methyl-H4SPT + CoA + CO | 5,6,7,8-tetrahydrosarcinapterin + acetyl-CoA(4-) <=> 5-methyltetrahydrosarcinapterin(4-) + CoA + carbon monoxide(1+) | intracellular | 2.3.1.- | TM0396 | -
MNXR19386_i | CoA + CO(2) + an acetoacetyl-[acp] <=> acetyl-CoA(4-) + a malonyl-[acp] | intracellular | 2.3.1.180 | MetaCyc_GC6P_829_MONOMER | -
MNXR36778_i | a 3-oxo-cis-vaccenoyl-[acp] + CO(2) + holo-[acyl-carrier protein] <=> a palmitoleoyl-[acp] + a malonyl-[acp] | intracellular | 2.3.1.179 | - | -
MNXR37888_i | H2O + a palmitoleoyl-[acp] <=> H(+) + holo-[acyl-carrier protein] + palmitoleate | intracellular | 3.1.2.14 | - | -
MNXR37890_i | H(+) + cis-vaccenate + holo-[acyl-carrier protein] <=> a cis-vaccenoyl-[acp] + H2O | intracellular | 3.1.2.14 | - | -
MNXR23894_i | H(+) + a cis-vaccen-2-enoyl-[acp] + NADPH <=> a cis-vaccenoyl-[acp] + NADP(+) | intracellular | - | - | -
MNXR20967_i | H(+) + a trans-Δ3-cis-Δ7-tetradecenoyl-[acp] + NADPH <=> a cis-Δ7-tetradecenoyl-[acp] + NADP(+) | intracellular | 1.3.1.10 | - | -
MNXR37316_i | a 3-oxo-cis-Δ9-hexadecenoyl-[acp] + CO(2) + holo-[acyl-carrier protein] <=> a cis-Δ7-tetradecenoyl-[acp] + a malonyl-[acp] | intracellular | 2.3.1.41 | - | -
MNXR37315_i | a 3-oxo-cis-Δ7-tetradecenoyl-[acp] + CO(2) + holo-[acyl-carrier protein] <=> a cis-Δ5-dodecenoyl-[acp] + a malonyl-[acp] | intracellular | 2.3.1.41 | - | -
MNXR24132_i | H(+) + a trans-Δ3-cis-Δ5-dodecenoyl-[acp] + NADPH <=> a cis-Δ5-dodecenoyl-[acp] + NADP(+) | intracellular | 1.3.1.10 | - | -
MNXR20971_i | H(+) + a trans-Δ3-cis-Δ9-hexadecenoyl-[acp] + NADPH <=> NADP(+) + a palmitoleoyl-[acp] | intracellular | 1.3.1.10 | - | -
MNXR20331_i | H(+) + a trans-2-enoyl-[acyl-carrier protein] + NADPH <=> NADP(+) + a 2,3,4-saturated fatty acyl-[acp] | intracellular | 1.3.1.10 | - | -
MNXR36837_i | CO(2) + a 3-oxoacyl-[acp] + holo-[acyl-carrier protein] <=> a 2,3,4-saturated fatty acyl-[acp] + a malonyl-[acp] | intracellular | 2.3.1.41 | MetaCyc_GC6P_829_MONOMER | -
MNXR20330_i | H(+) + NADH(2-) + a trans-2-enoyl-[acyl-carrier protein] <=> a 2,3,4-saturated fatty acyl-[acp] + NAD(+) | intracellular | 1.3.1.9 | - | -
MNXR595_i: 2-Oxoglutarate dehydrogenase complex | CoA + 2-oxoglutarate + NAD(+) <=> NADH(2-) + CO(2) + succinyl-CoA(5-) | intracellular | 1.2.1.52, 1.2.4.2, 1.8.1.4, 2.3.1.61 | TM0381 or TM0405 or TM0406 or TM0878 or TM0879 or TM1164 or TM1165 or TM1758 or TM1759 | -
MNXR48458_i: 2-oxoglutarate:[dihydrolipoyllysine-residue succinyltransferase]-lipoyllysine 2-oxidoreductase (decarboxylating, acceptor-succinylating) | 2 H(+) + 2-oxoglutarate + Enzyme N6-(lipoyl)lysine <=> CO(2) + [Dihydrolipoyllysine-residue succinyltransferase] S-succinyldihydrolipoyllysine | intracellular | 1.2.4.2 | TM0381 or TM0405 or TM0406 or TM0878 or TM0879 or TM1164 or TM1165 or TM1758 or TM1759 | -
MNXR5662_i: RXN-13158.c | NAD(+) + (2R,3S)-3-isopropylmalate(2-) <=> NADH(2-) + CO(2) + 4-methyl-2-oxopentanoate | intracellular | 1.1.1.85 | TM0556 or MetaCyc_GC6P_580_MONOMER | -
RXN3O-1803 | a palmitoyl-[acp] + a malonyl-[acp] <=> a 3-oxo-stearoyl-[acp] + CO(2) + holo-[acyl-carrier protein] | intracellular | - | - | -
MNXR23932_i | H(+) + a 3-oxo-stearoyl-[acp] + NADPH <=> a (R)-3-hydroxystearoyl-[acp] + NADP(+) | intracellular | 1.1.1.100 | MetaCyc_GC6P_19_MONOMER | -
MNXR56195_i: magnesium-protoporphyrin IX monomethyl ester (oxidative) cyclase | 5 H2O + 3 NADP(+) + divinyl protochlorophyllide a <=> 3 H(+) + 3 dioxygen + 3 NADPH + magnesium-protoporphyrin IX 13-monomethyl ester | intracellular | 1.14.13.81 | MetaCyc_GC6P_1577_MONOMER | -
MNXR26753_i | 2 plastoquinol-9 + dioxygen <=> 2 plastoquinone-9 + 2 H2O + 4 hnu | intracellular | 1.10.3.9 | - | -
MNXR60778_i: Plastoquinol:oxidized-plastocyanin oxidoreductase | 2 H(+) + plastoquinol-9 + 2 an oxidized plastocyanin <=> 4 H(+) + plastoquinone-9 + 2 a reduced plastocyanin | intracellular | 1.10.9.1, 1.10.99.1 | - | -
MNXR61180_i: plastocyanin:ferredoxin oxidoreductase (light-dependent) | reduced ferredoxin + an oxidized plastocyanin <=> oxidized ferredoxin + hnu + a reduced plastocyanin | intracellular | 1.97.1.12 | - | -
MNXR61479_i | CO(2) + reduced ferredoxin + propanoyl-CoA <=> CoA + 2-oxobutanoate + oxidized ferredoxin | intracellular | 1.2.7.2 | MetaCyc_GC6P_1193_MONOMER or MetaCyc_GC6P_1194_MONOMER | -
MNXR61343_i: L-glutamate:ferredoxin oxidoreductase (deaminating) | 3 H(+) + NH4(+) + 2 reduced ferredoxin + 2-oxoglutarate <=> 2 oxidized ferredoxin + H2O + L-glutamate | intracellular | 1.4.7.1 | MetaCyc_GC6P_411_MONOMER or MetaCyc_GC6P_1087_MONOMER | -
MNXR57497_i: hydrogen:NAD+, ferredoxin oxidoreductase | 5 H(+) + NADH(2-) + 2 reduced ferredoxin <=> 2 oxidized ferredoxin + NAD(+) + 2 H2 | intracellular | 1.12.1.4 | MetaCyc_GC6P_1459_MONOMER or MetaCyc_GC6P_1462_MONOMER or MetaCyc_GC6P_1463_MONOMER or MetaCyc_GC6P_1464_MONOMER | -
MNXR56779_i: hydrogen:ferredoxin oxidoreductase | 2 H(+) + reduced ferredoxin <=> oxidized ferredoxin + H2 | intracellular | 1.12.7.2, 1.12.99.- | MetaCyc_GC6P_1459_MONOMER or MetaCyc_GC6P_1462_MONOMER or MetaCyc_GC6P_1463_MONOMER or MetaCyc_GC6P_1464_MONOMER | -
MNXR61480_i | CO(2) + 2 reduced ferredoxin + succinyl-CoA <=> CoA + 2 oxidized ferredoxin + 2-oxoglutarate | intracellular | 1.2.7.3 | MetaCyc_GC6P_420_MONOMER or MetaCyc_GC6P_908_MONOMER | -
MNXR3068_i | D-threo-isocitrate(3-) + NAD(+) <=> NADH(2-) + CO(2) + 2-oxoglutarate | intracellular | 1.1.1.286, 1.1.1.41 | MetaCyc_GC6P_1177_MONOMER | -
MNXR3069_i | D-threo-isocitrate(3-) + NADP(+) <=> CO(2) + 2-oxoglutarate + NADPH | intracellular | 1.1.1.42 | MetaCyc_GC6P_580_MONOMER | -
MNXR47463_i | CO(2) + an acetoacetyl-[acp] + holo-[acyl-carrier protein] <=> acetyl-[acyl-carrier protein] + a malonyl-[acp] | intracellular | 2.3.1.41 | MetaCyc_GC6P_829_MONOMER | -
MNXR24531_i | CoA + CO(2) + a 3-oxo-behenoyl-[acp] <=> icosanoyl-CoA(4-) + a malonyl-[acp] | intracellular | 2.3.1.41 | MetaCyc_GC6P_829_MONOMER | -
MNXR37931_i | a cis-Δ3-decenoyl-[acp] + a malonyl-[acp] <=> a 3-oxo-cis-Δ5-dodecenoyl-[acp] + CO(2) + holo-[acyl-carrier protein] | intracellular | - | MetaCyc_GC6P_829_MONOMER | -
MNXR24130_i | H(+) + a 3-oxo-cis-Δ5-dodecenoyl-[acp] + NADPH <=> a 3R-hydroxy cis Δ5-dodecenoyl-[acp] + NADP(+) | intracellular | 1.1.1.100 | MetaCyc_GC6P_1198_MONOMER or MetaCyc_GC6P_1772_MONOMER or MetaCyc_GC6P_19_MONOMER | -
MNXR24131_i | a trans-Δ3-cis-Δ5-dodecenoyl-[acp] + H2O <=> a 3R-hydroxy cis Δ5-dodecenoyl-[acp] | intracellular | 4.2.1.59 | - | -
MNXR62989_i | H(+) + NADPH + 3-oxo-docosapentaenoyl-CoA <=> NADP(+) + 3-hydroxy-docosapentaenoyl-CoA | intracellular | 1.1.1.100 | MetaCyc_GC6P_1198_MONOMER or MetaCyc_GC6P_1772_MONOMER or MetaCyc_GC6P_19_MONOMER | -
MNXR23861_i | H(+) + NADPH + an acetoacetyl-[acp] <=> NADP(+) + a (R)-3-hydroxybutanoyl-[acp] | intracellular | 1.1.1.100 | MetaCyc_GC6P_1198_MONOMER or MetaCyc_GC6P_1772_MONOMER or MetaCyc_GC6P_19_MONOMER | -
MNXR20006_i | H2O + a crotonyl-[acp] <=> a (R)-3-hydroxybutanoyl-[acp] | intracellular | 4.2.1.59 | - | -
MNXR62733_i | H(+) + NADPH + 3-oxo-eicosatrienoyl-CoA <=> NADP(+) + 3-hydroxy-eicosatrienoyl-CoA | intracellular | 1.1.1.100 | MetaCyc_GC6P_1198_MONOMER or MetaCyc_GC6P_1772_MONOMER or MetaCyc_GC6P_19_MONOMER | -
MNXR64086_i | H(+) + a cis-delta17-3-oxo-C36:1-[acp] + NADPH <=> a cis-delta17-3-hydroxyC36:1-[acp] + NADP(+) | intracellular | 1.1.1.100 | MetaCyc_GC6P_19_MONOMER | -
RXN-14014 | (4S)-4-hydroxy-2,3,4,5-tetrahydro-(2S)-dipicolinate + NADPH + H(+) <=> (S)-2,3,4,5-tetrahydrodipicolinate(2-) + NADP(+) + H2O | intracellular | - | MetaCyc_GC6P_1560_MONOMER | -
MNXR23864_i | H(+) + NADPH + a 3-oxo-hexanoyl-[acp] <=> an (R)-3-hydroxyhexanoyl-[acp] + NADP(+) | intracellular | 1.1.1.100 | MetaCyc_GC6P_19_MONOMER | -
MNXR23865_i | H2O + a trans hex-2-enoyl-[acp] <=> an (R)-3-hydroxyhexanoyl-[acp] | intracellular | 4.2.1.59 | - | -
MNXR20969_i | H(+) + a 3-oxo-cis-Δ9-hexadecenoyl-[acp] + NADPH <=> a 3R-hydroxy cis Δ9-hexadecenoyl-[acp] + NADP(+) | intracellular | 1.1.1.100 | MetaCyc_GC6P_19_MONOMER | -
MNXR20970_i | a 3R-hydroxy cis Δ9-hexadecenoyl-[acp] <=> a trans-Δ3-cis-Δ9-hexadecenoyl-[acp] + H2O | intracellular | 4.2.1.59 | - | -
MNXR62742_i | H(+) + NADPH + a 3-oxo-docosapentaenoyl [acp] <=> NADP(+) + 3R-hydroxy-docosapentaenoyl [acp] | intracellular | 1.1.1.100 | MetaCyc_GC6P_19_MONOMER | -
MNXR64056_i | H(+) + a cis,cis-delta7,25-3-oxo-C44:2-[acp] + NADPH <=> a cis,cis-delta7,25-3-hydroxyC44:2-[acp] + NADP(+) | intracellular | 1.1.1.100 | MetaCyc_GC6P_1198_MONOMER or MetaCyc_GC6P_1772_MONOMER or MetaCyc_GC6P_19_MONOMER | -
MNXR64080_i | H(+) + a cis-delta5-3-oxo-C24:1-[acp] + NADPH <=> a cis-delta5-3-hydroxyC24:1-[acp] + NADP(+) | intracellular | 1.1.1.100 | MetaCyc_GC6P_19_MONOMER | -
MNXR64017_i | H(+) + a cis,cis-delta15,33-3-oxo-C52:2-[acp] + NADPH <=> a cis,cis-delta15,33-3-hydroxy C52:2-[acp] + NADP(+) | intracellular | 1.1.1.100 | MetaCyc_GC6P_1198_MONOMER or MetaCyc_GC6P_1772_MONOMER or MetaCyc_GC6P_19_MONOMER | -
MNXR64024_i | H(+) + a cis,cis-delta5,23-3-oxo-C42:2-[acp] + NADPH <=> a cis,cis-delta5,23-3-hydroxyC42:2-[acp] + NADP(+) | intracellular | 1.1.1.100 | MetaCyc_GC6P_1198_MONOMER or MetaCyc_GC6P_1772_MONOMER or MetaCyc_GC6P_19_MONOMER | -
MNXR24442_i | NADPH + a 3-oxo-behenoyl-[acp] <=> NADP(+) + a (R)-3-hydroxybehenoyl-[acp] | intracellular | 1.1.1.100 | MetaCyc_GC6P_19_MONOMER or MetaCyc_GC6P_1198_MONOMER or MetaCyc_GC6P_1772_MONOMER | -
MNXR19616_i | H(+) + NADPH + a 3-oxoacyl-[acp] <=> NADP(+) + a (3R)-3-hydroxyacyl-[acyl-carrier protein] | intracellular | 1.1.1.100 | MetaCyc_GC6P_1198_MONOMER or MetaCyc_GC6P_1772_MONOMER or MetaCyc_GC6P_19_MONOMER | -
MNXR19611_i | H2O + a trans-2-enoyl-[acyl-carrier protein] <=> a (3R)-3-hydroxyacyl-[acyl-carrier protein] | intracellular | 4.2.1.59 | - | -
MNXR21510_i | H(+) + a 3-oxo-pimelyl-[acp] methyl ester + NADPH <=> a 3R-hydroxypimelyl-[acp] methyl ester + NADP(+) | intracellular | 1.1.1.100 | MetaCyc_GC6P_1198_MONOMER or MetaCyc_GC6P_1772_MONOMER | -
MNXR64040_i | H(+) + a cis,cis-delta7,19-3-oxo-C38:2-[acp] + NADPH <=> a cis,cis-delta7,19-3-hydroxyC38:2-[acp] + NADP(+) | intracellular | 1.1.1.100 | MetaCyc_GC6P_1198_MONOMER or MetaCyc_GC6P_1772_MONOMER or MetaCyc_GC6P_19_MONOMER | -
MNXR64074_i | H(+) + a cis,cis-delta21,39-3-oxo-C58:2-[acp] + NADPH <=> a cis,cis-delta21,39-3-hydroxyC58:2-[acp] + NADP(+) | intracellular | 1.1.1.100 | MetaCyc_GC6P_1198_MONOMER or MetaCyc_GC6P_1772_MONOMER or MetaCyc_GC6P_19_MONOMER | -
MNXR64085_i | H(+) + a cis,cis-delta11,29-3-oxo-C48:2-[acp] + NADPH <=> a cis,cis-delta11,29-3-hydroxy C48:2-[acp] + NADP(+) | intracellular | 1.1.1.100 | MetaCyc_GC6P_1198_MONOMER or MetaCyc_GC6P_1772_MONOMER or MetaCyc_GC6P_19_MONOMER | -
MNXR64091_i | H(+) + a cis,cis-delta19,31-3-oxo-C50:2-[acp] + NADPH <=> a cis,cis-delta19,31-3-hydroxyC50:2-[acp] + NADP(+) | intracellular | 1.1.1.100 | MetaCyc_GC6P_1198_MONOMER or MetaCyc_GC6P_1772_MONOMER or MetaCyc_GC6P_19_MONOMER | -
MNXR20965_i | H(+) + a 3-oxo-cis-Δ7-tetradecenoyl-[acp] + NADPH <=> a 3R-hydroxy cis Δ7-tetradecenoyl-[acp] + NADP(+) | intracellular | 1.1.1.100 | MetaCyc_GC6P_1198_MONOMER or MetaCyc_GC6P_1772_MONOMER or MetaCyc_GC6P_19_MONOMER | -
MNXR20966_i | a 3R-hydroxy cis Δ7-tetradecenoyl-[acp] <=> a trans-Δ3-cis-Δ7-tetradecenoyl-[acp] + H2O | intracellular | 4.2.1.59 | - | -
MNXR23892_i | H(+) + a 3-oxo-cis-vaccenoyl-[acp] + NADPH <=> a (R)-3-hydroxy-cis-vaccenoyl-[acp] + NADP(+) | intracellular | 1.1.1.100 | MetaCyc_GC6P_1198_MONOMER or MetaCyc_GC6P_1772_MONOMER | -
MNXR23893_i | a (R)-3-hydroxy-cis-vaccenoyl-[acp] <=> a cis-vaccen-2-enoyl-[acp] + H2O | intracellular | 4.2.1.59 | - | -
MNXR64031_i | H(+) + a cis,cis-delta13,25-3-oxo-C44:2-[acp] + NADPH <=> a cis,cis-delta13,25-3-hydroxyC44:2-[acp] + NADP(+) | intracellular | 1.1.1.100 | MetaCyc_GC6P_1198_MONOMER or MetaCyc_GC6P_1772_MONOMER or MetaCyc_GC6P_19_MONOMER | -
MNXR64012_i | H(+) + a cis-delta19-3-oxo-C38:1-[acp] + NADPH <=> a cis-delta19-3-hydroxyC38:1-[acp] + NADP(+) | intracellular | 1.1.1.100 | MetaCyc_GC6P_1198_MONOMER or MetaCyc_GC6P_1772_MONOMER | -
MNXR64043_i | H(+) + a cis-delta21-3-oxo-C40:1-[acp] + NADPH <=> a cis-delta21-3-hydroxyC40:1-[acp] + NADP(+) | intracellular | 1.1.1.100 | MetaCyc_GC6P_1198_MONOMER or MetaCyc_GC6P_1772_MONOMER | -
MNXR23882_i | H(+) + NADPH + a 3-oxo-palmitoyl-[acp] <=> an (R)-3-hydroxypalmitoyl-[acp] + NADP(+) | intracellular | 1.1.1.100 | MetaCyc_GC6P_1198_MONOMER or MetaCyc_GC6P_1772_MONOMER | -
MNXR20008_i | H2O + a trans hexadecenoyl-[acp] <=> an (R)-3-hydroxypalmitoyl-[acp] | intracellular | 4.2.1.59 | - | -
MNXR64021_i | H(+) + a cis-delta11-3-oxo-C30:1-[acp] + NADPH <=> a cis-delta11-3-hydroxyC30:1-[acp] + NADP(+) | intracellular | 1.1.1.100 | MetaCyc_GC6P_1198_MONOMER or MetaCyc_GC6P_1772_MONOMER | -
MNXR64035_i | H(+) + a cis-delta9-3-oxo-C28:1-[acp] + NADPH <=> a cis-delta9-3-hydroxyC28:1-[acp] + NADP(+) | intracellular | 1.1.1.100 | MetaCyc_GC6P_1198_MONOMER or MetaCyc_GC6P_1772_MONOMER | -
MNXR64079_i | H(+) + a cis,cis-delta17,29-3-oxo-C48:2-[acp] + NADPH <=> a cis,cis-delta17,29-3-hydroxyC48:2-[acp] + NADP(+) | intracellular | 1.1.1.100 | MetaCyc_GC6P_1198_MONOMER or MetaCyc_GC6P_1772_MONOMER or MetaCyc_GC6P_19_MONOMER | -
MNXR21506_i | H(+) + a 3-oxo-glutaryl-[acp] methyl ester + NADPH <=> a 3R-hydroxyglutaryl-[acp] methyl ester + NADP(+) | intracellular | 1.1.1.100 | MetaCyc_GC6P_1198_MONOMER or MetaCyc_GC6P_1772_MONOMER | -
MNXR23888_i | H(+) + a 3-oxo-petroslinoyl-[acp] + NADPH <=> a (R)-3-hydroxypetroselinoyl-[acp] + NADP(+) | intracellular | 1.1.1.100 | MetaCyc_GC6P_1198_MONOMER or MetaCyc_GC6P_1772_MONOMER | -
MNXR64039_i | H(+) + a cis-delta13-3-oxo-C32:1-[acp] + NADPH <=> a cis-delta13-3-hydroxyC32:1-[acp] + NADP(+) | intracellular | 1.1.1.100 | MetaCyc_GC6P_1198_MONOMER or MetaCyc_GC6P_1772_MONOMER | -
MNXR64051_i | H(+) + a cis-delta15-3-oxo-C34:1-[acp] + NADPH <=> a cis-delta15-3-hydroxyC34:1-[acp] + NADP(+) | intracellular | 1.1.1.100 | MetaCyc_GC6P_1198_MONOMER or MetaCyc_GC6P_1772_MONOMER | -
MNXR64059_i | H(+) + a cis,cis-delta19,37-3-oxo-C56:2-[acp] + NADPH <=> a cis,cis-delta19,37-3-hydroxy-C56:2-[acp] + NADP(+) | intracellular | 1.1.1.100 | MetaCyc_GC6P_1198_MONOMER or MetaCyc_GC6P_1772_MONOMER or MetaCyc_GC6P_19_MONOMER | -
MNXR64065_i | H(+) + a cis,cis-delta15,27-3-oxo-C46:2-[acp] + NADPH <=> a cis,cis-delta15,27-3-hydroxyC46:2-[acp] + NADP(+) | intracellular | 1.1.1.100 | MetaCyc_GC6P_1198_MONOMER or MetaCyc_GC6P_1772_MONOMER or MetaCyc_GC6P_19_MONOMER | -
MNXR64073_i | H(+) + a cis,cis-delta9,27-3-oxo-C46:2-[acp] + NADPH <=> a cis,cis-delta9,27-3-hydroxyC46:2-[acp] + NADP(+) | intracellular | 1.1.1.100 | MetaCyc_GC6P_1198_MONOMER or MetaCyc_GC6P_1772_MONOMER or MetaCyc_GC6P_19_MONOMER | -
MNXR64052_i | H(+) + a cis-delta7-3-oxo-C26:1-[acp] + NADPH <=> a cis-delta7-3-hydroxyC26:1-[acp] + NADP(+) | intracellular | 1.1.1.100 | MetaCyc_GC6P_1198_MONOMER or MetaCyc_GC6P_1772_MONOMER | -
MNXR24381_i | a (1'-hydroxy-3',5'-dioxo-2'-(3''-oxobutanoyl)cyclohexyl)-3,5-dioxohexanethioate-[PKS-acp] + NADPH <=> a (1',5'-dihydroxy-3'-oxo-2'-(3''-oxobutanoyl)cyclohexyl)-3,5-dioxohexanethioate-[PKS-acp] + NADP(+) | intracellular | 1.3.1.- | MetaCyc_GC6P_1036_MONOMER or MetaCyc_GC6P_1038_MONOMER or MetaCyc_GC6P_1212_MONOMER or MetaCyc_GC6P_1791_MONOMER | -
MNXR23878_i | H(+) + NADPH + a 3-oxo-myristoyl-[acp] <=> NADP(+) + an (3R)-3-hydroxymyristoyl-[acp] | intracellular | 1.1.1.100 | MetaCyc_GC6P_1198_MONOMER or MetaCyc_GC6P_1772_MONOMER | -
MNXR23879_i | H2O + a trans tetradec-2-enoyl-[acp] <=> an (3R)-3-hydroxymyristoyl-[acp] | intracellular | 4.2.1.59 | MetaCyc_GC6P_828_MONOMER | -
MNXR64011_i | H(+) + a cis,cis-delta13,31-3-oxo-C50:2-[acp] + NADPH <=> a cis,cis-delta13,31-3-hydroxy C50:2-[acp] + NADP(+) | intracellular | 1.1.1.100 | MetaCyc_GC6P_1198_MONOMER or MetaCyc_GC6P_1772_MONOMER or MetaCyc_GC6P_19_MONOMER | -
MNXR56780_i: hydrogen:NADP+ oxidoreductase | H(+) + NADPH <=> NADP(+) + H2 | intracellular | 1.12.1.2, 1.12.1.3 | MetaCyc_GC6P_10_MONOMER or MetaCyc_GC6P_11_MONOMER or MetaCyc_GC6P_12_MONOMER or MetaCyc_GC6P_214_MONOMER or MetaCyc_GC6P_241_MONOMER or MetaCyc_GC6P_1459_MONOMER | -
MNXR63898_i | 2 H(+) + H2 + a menaquinone <=> 2 H(+) + a menaquinol | intracellular | 1.12.99.6 | MetaCyc_GC6P_1459_MONOMER | -
MNXR63934_i | protoporphyrinogen(2-) + 3 a menaquinone <=> 3 a menaquinol + Protoporphyrin | intracellular | 1.3.5.3 | - | -
MNXR52112_i | succinate(2-) + a menaquinone <=> a menaquinol + fumarate(2-) | intracellular | 1.3.5.4 | - | -
MNXR22505_i | L-canavanine + fumarate(2-) <=> canavaninosuccinate | intracellular | 4.3.2.1 | MetaCyc_GC6P_1831_MONOMER | -
MNXR20784_i | H(+) + canavaninosuccinate + diphosphate(3-) + AMP <=> O-ureidohomoserine + ATP + L-aspartate(1-) | intracellular | 6.3.4.5 | MetaCyc_GC6P_1830_MONOMER | -
MNXR23556_i | carbamoyl phosphate(2-) + L-canaline <=> O-ureidohomoserine + phosphate | intracellular | 2.1.3.- | MetaCyc_GC6P_1126_MONOMER | -
MNXR8594_i: L-aspartate:NADP+ oxidoreductase (deaminating) | H2O + L-aspartate(1-) + NADP(+) <=> H(+) + NH4(+) + oxaloacetate + NADPH | intracellular | 1.4.1.21 | MetaCyc_GC6P_1689_MONOMER | -
MNXR20390_i | a [glycine-cleavage complex H protein] N6-aminomethyldihydrolipoyl-L-lysine + (6S)-5,6,7,8-tetrahydrofolate <=> a [glycine-cleavage complex H protein] N6-dihydrolipoyl-L-lysine + NH4(+) + (6R)-5,10-methylenetetrahydrofolate | intracellular | 2.1.2.10 | MetaCyc_GC6P_224_MONOMER | -
MNXR23378_i | H(+) + NADH(2-) + a [glycine-cleavage complex H protein] N6-lipoyl-L-lysine <=> a [glycine-cleavage complex H protein] N6-dihydrolipoyl-L-lysine + NAD(+) | intracellular | 1.8.1.4 | MetaCyc_GC6P_224_MONOMER or MetaCyc_GC6P_395_MONOMER | -
MNXR2968_i: L-Histidinol:NAD+ oxidoreductase | 3 H(+) + 2 NADH(2-) + L-histidine zwitterion <=> L-histidinol(1+) + H2O + 2 NAD(+) | intracellular | 1.1.1.23 | TM1041 or MetaCyc_GC6P_1070_MONOMER | -
MNXR24159_i | NADH(2-) + Ox-Hybrid-Cluster-Proteins <=> Red-Hybrid-Cluster-Proteins + NAD(+) | intracellular | 1.-.-.- | MetaCyc_GC6P_397_MONOMER | -
MNXR61473_i | H(+) + NADH(2-) + a [lipoyl-carrier protein] N6-lipoyl-L-lysine <=> a [lipoyl-carrier protein] N6-dihydrolipoyl-L-lysine + NAD(+) | intracellular | 1.8.1.4 | MetaCyc_GC6P_395_MONOMER | -
MNXR24110_i | H(+) + NADH(2-) + a [pyruvate dehydrogenase E2 protein] N6-lipoyl-L-lysine <=> a [pyruvate dehydrogenase E2 protein] N6-dihydrolipoyl-L-lysine + NAD(+) | intracellular | 1.8.1.4 | - | -
MNXR24111_i | CoA + a [pyruvate dehydrogenase E2 protein] N6-S-acetyldihydrolipoyl-L-lysine <=> a [pyruvate dehydrogenase E2 protein] N6-dihydrolipoyl-L-lysine + acetyl-CoA(4-) | intracellular | 2.3.1.12 | - | -
MNXR22522_i | 2 H2O + acetyl-CoA(4-) <=> 5 H(+) + CoA + glyoxylate | intracellular | - | - | -
RXN-13990 | L-4-hydroxy-2-keto-glutarate: C5H4O6 <=> glyoxylate + pyruvate | intracellular | - | - | -
MNXR56370_i: 2-Acetolactate pyruvate-lyase (carboxylating) | pyruvate + 2-Hydroxyethyl-ThPP <=> H(+) + 2-acetyllactate + Thiamine diphosphate | intracellular | 2.2.1.6 | TM0548 or TM0549 | -
MNXR62612_i | Thiamine diphosphate + a [pyruvate dehydrogenase E2 protein] N6-S-acetyldihydrolipoyl-L-lysine <=> a [pyruvate dehydrogenase E2 protein] N6-lipoyl-L-lysine + 2-Hydroxyethyl-ThPP | intracellular | - | - | -
MNXR24112_i | H(+) + pyruvate + a [pyruvate dehydrogenase E2 protein] N6-lipoyl-L-lysine <=> CO(2) + a [pyruvate dehydrogenase E2 protein] N6-S-acetyldihydrolipoyl-L-lysine | intracellular | 1.2.4.1 | - | -
MNXR22038_i | H(+) + a reduced hydrogenase 3 + CO(2) <=> an oxidized hydrogenase 3 + formate | intracellular | - | - | -
MNXR62576_i | 2 H(+) + a reduced hydrogenase 3 <=> an oxidized hydrogenase 3 + H2 | intracellular | - | MetaCyc_GC6P_1459_MONOMER | -
MNXR56781_i: Hydrogen:NAD+ oxidoreductase | H(+) + NADH(2-) <=> NAD(+) + H2 | intracellular | 1.12.1.2, 1.8.1.15 | MetaCyc_GC6P_1459_MONOMER | -
MNXR55423_i: R09094 | H(+) + formate <=> CO(2) + H2 | intracellular | - | MetaCyc_GC6P_1242_MONOMER | -
MNXR20389_i | glycine + a [glycine-cleavage complex H protein] N6-lipoyl-L-lysine <=> a [glycine-cleavage complex H protein] N6-aminomethyldihydrolipoyl-L-lysine + CO(2) | intracellular | 1.4.4.2 | MetaCyc_GC6P_224_MONOMER or MetaCyc_GC6P_226_MONOMER or MetaCyc_GC6P_227_MONOMER | -
MNXR62031_i | H(+) + (S)-methylmalonyl-CoA <=> CO(2) + propanoyl-CoA | intracellular | 4.1.1.41 | MetaCyc_GC6P_742_MONOMER or MetaCyc_GC6P_743_MONOMER | -
MNXR62077_i | diphosphate(3-) + AMP + propanoyl-CoA <=> CoA + ATP + propionate | intracellular | 6.2.1.17 | - | -
MNXR63862_i | H(+) + (R)-methylmalonyl-CoA <=> CO(2) + propanoyl-CoA | intracellular | 4.1.1.41 | MetaCyc_GC6P_742_MONOMER or MetaCyc_GC6P_743_MONOMER | -
MNXR64061_i | H(+) + 2-carboxyl-cerotoyl-CoA <=> hexacosanoyl-CoA + CO(2) | intracellular | 6.4.1.3 | MetaCyc_GC6P_742_MONOMER or MetaCyc_GC6P_743_MONOMER | -
MNXR55224_i | H(+) + 1,4-dihydroxy-2-naphthoate + all-trans-Octaprenyl diphosphate <=> diphosphate(3-) + CO(2) + 2-demethylmenaquinol-8 | intracellular | 2.5.1.74 | MetaCyc_GC6P_1568_MONOMER | -
MNXR710_i | H(+) + S-adenosyl-L-homocysteine + menaquinol-8 <=> S-adenosyl-L-methionine + 2-demethylmenaquinol-8 | intracellular | 2.1.1.163 | MetaCyc_GC6P_780_MONOMER or MetaCyc_GC6P_1424_MONOMER | -
MNXR49698_i | S-adenosyl-L-homocysteine + a methylated methyl acceptor <=> S-adenosyl-L-methionine + a demethylated methyl acceptor | intracellular | 2.1.1.- | - | -
MNXR57541_i | H(+) + S-adenosyl-L-homocysteine + N1-methylguanine9 in tRNA <=> guanine9 in tRNA + S-adenosyl-L-methionine | intracellular | 2.1.1.221 | MetaCyc_GC6P_1610_MONOMER | -
MNXR57540_i | H(+) + S-adenosyl-L-homocysteine + N1-methylguanine37 in tRNA <=> guanine37 in tRNA + S-adenosyl-L-methionine | intracellular | 2.1.1.228 | MetaCyc_GC6P_1610_MONOMER | -
MNXR19361_i | H(+) + S-adenosyl-L-homocysteine + a protein L-β-isoaspartate α-methyl ester <=> S-adenosyl-L-methionine + a [protein]-L-β-isoaspartate | intracellular | 2.1.1.77 | MetaCyc_GC6P_730_MONOMER | -
MNXR49917_i | S-adenosyl-L-methionine + a reduced flavodoxin + a [formate C acetyltransferase]-glycine <=> a [formate C acetyltransferase]-glycin -2-yl radical + a flavodoxin semiquinone + 5'-deoxyadenosine + L-methionine zwitterion | intracellular | 1.97.1.4 | MetaCyc_GC6P_109_MONOMER or MetaCyc_GC6P_1593_MONOMER | -
MNXR49860_i | H(+) + S-adenosyl-L-homocysteine + 5'-deoxyadenosine + L-methionine zwitterion + an unsulfurated sulfur acceptor + 2-methylthio-N-6-isopentyl adenosine-37 tRNA <=> 2 S-adenosyl-L-methionine + N-6-isopentyl adenosine-37 tRNA + S-sulfanyl-[acceptor] | intracellular | 2.8.1.- | MetaCyc_GC6P_678_MONOMER | -
MNXR49040_i | H(+) + biotin + 2 5'-deoxyadenosine + 2 L-methionine zwitterion + an unsulfurated sulfur acceptor <=> dethiobiotin(1-) + 2 S-adenosyl-L-methionine + S-sulfanyl-[acceptor] | intracellular | 2.8.1.6 | MetaCyc_GC6P_1300_MONOMER | -
MNXR8095_i: S-adenosyl-L-methionine:fluoride adenosyltransferase | 5'-deoxy-5'-fluoroadenosine + L-methionine zwitterion <=> S-adenosyl-L-methionine + fluoride | intracellular | 2.5.1.63 | MetaCyc_GC6P_685_MONOMER | -